# Phosphatidylethanolamine Biosynthesis PE(22:5(7Z,10Z,13Z,16Z,19Z)/20:4(5Z,8Z,11Z,14Z)) (PW168813)

Organism: Rattus norvegicus
Category: Metabolic
Propagated by homology from PW016669

## Description
Phosphatidylethanolamines (PE) are a class of phospholipids that incorporate a phosphoric acid headgroup into a diacylglycerol backbone. They are the second most abundant phospholipid in eukaryotic cell membranes, and contrary to phosphatidylcholine, it is concentrated with phosphatidylserine in the cell membrane's inner leaflet. In Homo sapiens, there exist two phosphatidylethanolamine biosynthesis pathways. In the visualization, all enzymes that are dark green in colour are membrane-localized. The first pathway synthesizes phosphatidylethanolamine from ethanolamine via the Kennedy pathway. First, the cytosol-localized enzyme choline/ethanolamine kinase catalyzes the conversion of choline into phosphocholine. Second, choline-phosphate cytidylyltransferase, localized to the endoplasmic reticulum membrane, catalyzes the conversion of phosphocholine to CDP-choline. Last, choline/ethanolaminephosphotransferase catalyzes phosphatidylcholine biosynthesis from CDP-choline. It requires either magnesium or manganese ions as cofactors. Phosphatidylethanolamine is also synthesized from phosphatidylserine at the mitochondrial inner membrane by phosphatidylserine decarboxylase. Phosphatidylserine, itself, is synthesized using a base-exchange reaction with phosphatidylcholine. This reaction is catalyzed by phosphatidylserine synthase which is located in the endoplasmic reticulum membrane.

## Reactions among these elements
1. Ethanolamine + Adenosine triphosphate => O-Phosphoethanolamine + Adenosine diphosphate + Hydrogen Ion; enzyme: Choline/ethanolamine kinase (Chka)
2. CDP-ethanolamine + DG(22:5(7Z,10Z,13Z,16Z,19Z)/20:4(5Z,8Z,11Z,14Z)/0:0) => Cytidine monophosphate + PE(22:5(7Z,10Z,13Z,16Z,19Z)/20:4(5Z,8Z,11Z,14Z)); enzyme: Choline/ethanolaminephosphotransferase
3. PC(22:5(7Z,10Z,13Z,16Z,19Z)/20:4(5Z,8Z,11Z,14Z)) + L-Serine => Choline + PS(22:5(7Z,10Z,13Z,16Z,19Z)/20:4(5Z,8Z,11Z,14Z)); enzyme: Phosphatidylserine synthase
4. PS(22:5(7Z,10Z,13Z,16Z,19Z)/20:4(5Z,8Z,11Z,14Z)) => PE(22:5(7Z,10Z,13Z,16Z,19Z)/20:4(5Z,8Z,11Z,14Z)) + Carbon dioxide; enzyme: Phosphatidylserine decarboxylase

## Proteins
Choline/ethanolamine kinase; Choline-phosphate cytidylyltransferase B; PhosphatidylSerine SYnthase; Choline/EthanolaminePhosphoTransferase

## Genes in the diagram
Etnk2, Pcyt1b, Ptdss1, Pisd, Selenoi

## Metabolites
Adenosine diphosphate; Adenosine triphosphate; Carbon dioxide; CDP-ethanolamine; Choline; Cytidine monophosphate; Cytidine triphosphate; DG(22:5(7Z,10Z,13Z,16Z,19Z)/20:4(5Z,8Z,11Z,14Z)/0:0); Ethanolamine; Hydrogen Ion; L-Serine; O-Phosphoethanolamine; PC(22:5(7Z,10Z,13Z,16Z,19Z)/20:4(5Z,8Z,11Z,14Z)); PE(22:5(7Z,10Z,13Z,16Z,19Z)/20:4(5Z,8Z,11Z,14Z)); Phosphatidylcholine; PS(22:5(7Z,10Z,13Z,16Z,19Z)/20:4(5Z,8Z,11Z,14Z)); Pyrophosphate